One subsystem of AGORA 1.03 Parabacteroides goldsteinii dnLKV18, a genome-scale metabolic model of Parabacteroides goldsteinii dnLKV18: 3 reactions and 3 genes.

- 4-Aminobutanal + H2O + NAD+ => 4-Aminobutanoate + 2 H+ + NADH in the cytosol. Aminobutyraldehyde Dehydrogenase (EC 1.2.1.-, 1.2.1.19, 1.2.1.3), encoded by g.31352.CDS.4082 or g.31352.CDS.1665.
- L-aspartate(1-) + H+ => beta-alanine + CO2 in the cytosol. Aspartate 1-Decarboxylase (EC 4.1.1.11, 4.1.1.15), encoded by 1235789.3.peg.5192.
- beta-Aminopropion aldehyde + H2O + NAD+ => beta-alanine + 2 H+ + NADH in the cytosol. Beta-Aminopropion Aldehyde:NAD+ Oxidoreductase, encoded by g.31352.CDS.1665.

Subsystem: beta-Alanine metabolism